One subsystem of PS_utrecht_gapfilled_RCH2-oxoglutarate (NJPBioInfoProjects/bf768_final_project_psimiae_database), a genome-scale metabolic model of an organism or community that the file does not name: 3 reactions.
The model file names no subsystems; reactions are grouped by the subsystem or pathway that their identifiers have in BiGG, VMH, KEGG or MetaCyc, so a group may be only a fragment of its pathway.

- ATP + L-Glutamate + L-Cysteine → H+ + gamma-Glutamylcysteine + Phosphate + ADP in the cytosol. L-Glutamate:L-cysteine gamma-ligase (ADP-forming) (EC 6.3.2.2), no gene assigned.
- gamma-Glutamylcysteine + ATP + Glycine → GSH + H+ + ADP + Phosphate in the cytosol. gamma-L-Glutamyl-L-cysteine:glycine ligase (ADP-forming) (EC 6.3.2.3), no gene assigned.
- NADP + Isocitrate → CO2 + 2-Oxoglutarate + NADPH in the cytosol. Isocitrate:NADP+ oxidoreductase (decarboxylating) (EC 1.1.1.42), no gene assigned.

Subsystem: Glutathione metabolism